Glycine, serine, alanine, and threonine metabolism in Acinetobacter calcoaceticus TG19588
Subsystem of AGORA2 Acinetobacter calcoaceticus TG19588, a genome-scale metabolic model of Acinetobacter calcoaceticus TG19588, version 2.01. It holds 23 reactions and 38 genes.

1. Aminoacetone:Oxygen Oxidoreductase (Deaminating) (Flavin-Containing), EC 1.4.3.21, 1.4.3.4, 1.4.3.6
   ammonioacetone + H2O + O2 -> Hydrogen peroxide + methylglyoxal + Ammonium  (cytosol)
   Genes: B790_RS0100180 or DY143_RS17725 [WP_044425777.1]

2. O3-acetyl-L-serine:pyrazole 1-(2-amino-2-carboxyethyl)transferase
   O-Acetyl-L-serine + Pyrazole <-> Acetate + beta-Pyrazol-1-ylalanine + H+  (cytosol)
   Genes: kdsA [WP_003652054.1]

3. aspartate kinase, irreversible
   L-aspartate + ATP -> 4-Phospho-L-aspartate + ADP  (cytosol)
   Genes: 1221294.3.971.peg

4. aspartate-semialdehyde dehydrogenase, EC 1.2.1.11
   L-Aspartate 4-semialdehyde + NADP+ + phosphate <-> 4-Phospho-L-aspartate + H+ + NADPH  (cytosol)
   Genes: 1221294.3.2540_2.peg

5. choline dehydrogenase, EC 1.1.1.-, 1.1.1.1
   Choline + NAD+ -> betaine aldehyde + H+ + NADH  (cytosol)
   Genes: (betA [WP_005048489.1] or B790_RS0106015) or (B790_RS0100715 or B790_RS0109025 or B790_RS0109310 or B790_RS0116120 or B790_RS0117590 or DY143_RS12905 [WP_003655435.1])

6. betaine-aldehyde dehydrogenase, EC 1.2.1.8
   betaine aldehyde + H2O + NAD+ -> glycine betaine + 2 H+ + NADH  (cytosol)
   Genes: B790_RS0106010

7. betaine-aldehyde dehydrogenase, EC 1.2.1.8
   betaine aldehyde + H2O + NADP+ -> glycine betaine + 2 H+ + NADPH  (cytosol)
   Genes: B790_RS0106010

8. glycerate dehydrogenase, EC 1.1.1.29
   H+ + 3-hydroxypyruvate + NADH <-> D-glycerate + NAD+  (cytosol)
   Genes: B790_RS0110195 or B790_RS0110195 or B790_RS0110195

9. Glycerate dehydrogenase (NADP), EC 1.1.1.79, 1.1.1.81
   H+ + 3-hydroxypyruvate + NADPH <-> D-glycerate + NADP+  (cytosol)
   Genes: B790_RS0110195 or B790_RS0110195

10. homoserine dehydrogenase (NADH), EC 1.1.1.3
   L-homoserine + NAD+ <-> L-Aspartate 4-semialdehyde + H+ + NADH  (cytosol)
   Genes: 1221294.3.1557.peg or 1221294.3.361.peg

11. homoserine dehydrogenase (NADPH), EC 1.1.1.3
   L-homoserine + NADP+ <-> L-Aspartate 4-semialdehyde + H+ + NADPH  (cytosol)
   Genes: 1221294.3.1557.peg or 1221294.3.361.peg

12. homoserine kinase, EC 2.7.1.39
   ATP + L-homoserine -> ADP + H+ + O-phosphonato-L-homoserine(2-)  (cytosol)
   Genes: 1221294.3.2956_6.peg or 1221294.3.3393_6.peg

13. Threonine Synthase, EC 4.2.3.1
   H2O + O-phosphonato-L-homoserine(2-) -> phosphate + L-threonine  (cytosol)
   Genes: 1221294.3.1558.peg

14. L-Threonine Deaminase, EC 4.3.1.19
   L-threonine -> 2-Oxobutanoate + Ammonium  (cytosol)
   Genes: 1221294.3.1645_1.peg or 1221294.3.2137_2.peg or 1221294.3.3374_1.peg

15. O-carbamoyl-L-serine ammonia-lyase (decarboxylating; pyruvate-forming)
   H2O + H+ + O-Carbamoyl-L-serine <-> CO2 + 2 Ammonium + Pyruvate  (cytosol)
   Genes: DY143_RS05170 [WP_005047704.1]

16. 3-Phospho-D-glycerateNAD+ 2-oxidoreductase, EC 1.1.1.95
   3-Phospho-D-glycerate + NAD+ <-> 3-phosphonatooxypyruvate(3-) + H+ + NADH  (cytosol)
   Genes: 1221294.3.2868.peg

17. Phosphoserine Transaminase, EC 2.6.1.52
   3-phosphonatooxypyruvate(3-) + L-glutamate -> 2-Oxoglutarate + O-Phospho-L-serine  (cytosol)
   Genes: 1221294.3.2307_2.peg

18. Phosphoserine Phosphatase (L-Serine), EC 3.1.3.3
   H2O + O-Phospho-L-serine -> phosphate + L-serine  (cytosol)
   Genes: 1221294.3.2221_4.peg or 1221294.3.2522_4.peg or 1221294.3.2754_4.peg or 1221294.3.3118_4.peg

19. Glycine Hydroxymethyltransferase, Reversible, EC 2.1.2.1
   L-serine + 5,6,7,8-Tetrahydrofolate <-> Glycine + H2O + 5,10-Methylenetetrahydrofolate  (cytosol)
   Genes: 1221294.3.2074.peg

20. glycine-cleavage complex, EC 1.4.4.2
   Glycine + H+ + Lipoylprotein -> S-Aminomethyldihydrolipoylprotein + CO2  (cytosol)
   Genes: B790_RS0112150

21. glycine cleavage complex, EC 2.1.2.10
   S-Aminomethyldihydrolipoylprotein + 5,6,7,8-Tetrahydrofolate -> Dihydrolipolprotein + 5,10-Methylenetetrahydrofolate + Ammonium  (cytosol)
   Genes: (unknown gene and B790_RS0102585) or (B790_RS0111650 or purN [WP_004643712.1])

22. glycine-cleavage complex, EC 1.8.1.4
   Dihydrolipolprotein + NAD+ -> H+ + Lipoylprotein + NADH  (cytosol)
   Genes: B790_RS0116470 or (B790_RS0112150 and B790_RS0102585) or (unknown gene and B790_RS0102585 and unknown gene)

23. d_Serine deaminase, EC 4.3.1.18
   D-serine -> Ammonium + Pyruvate  (cytosol)
   Genes: B790_RS0105765 or DY143_RS03015 [WP_004641764.1]

Genes: B790_RS0100180, DY143_RS17725, kdsA, 1221294.3.2540_2.peg, 1221294.3.971.peg, B790_RS0106010, betA, B790_RS0106015, B790_RS0100715, B790_RS0109025, B790_RS0109310, B790_RS0116120, B790_RS0117590, DY143_RS12905, B790_RS0112150, B790_RS0102585, B790_RS0111650, purN, B790_RS0116470, 1221294.3.2074.peg, B790_RS0110195, 1221294.3.1557.peg, 1221294.3.361.peg, 1221294.3.2956_6.peg, 1221294.3.3393_6.peg, DY143_RS05170, 1221294.3.2868.peg, 1221294.3.2307_2.peg, 1221294.3.2221_4.peg, 1221294.3.2522_4.peg, 1221294.3.2754_4.peg, 1221294.3.3118_4.peg, B790_RS0105765, DY143_RS03015, 1221294.3.1645_1.peg, 1221294.3.2137_2.peg, 1221294.3.3374_1.peg, 1221294.3.1558.peg